A KEGG organism pathway
Organism: Streptococcus pneumoniae OXC141 (serotype 3) (Prokaryotes > Bacteria > Bacilli > Streptococcus)
The steps and any description are KEGG's general ones. This genome's genes are matched to them by orthology.

[Reactions]
* Carbamoyl phosphate => Carbamate. ATP + Carbamate <=> ADP + Carbamoyl phosphate (R01395, EC 2.7.2.2). Catalysed by carbamate kinase: arcC (SPNOXC18960).
* Ammonia => L-Glutamine. ATP + L-Glutamate + Ammonia <=> ADP + Orthophosphate + L-Glutamine (R00253, EC 6.3.1.2). Catalysed by glutamine synthetase: glnA (SPNOXC04660).
* L-Glutamate <=> Ammonia. L-Glutamate + NADP+ + H2O <=> 2-Oxoglutarate + Ammonia + NADPH + H+ (R00248, EC 1.4.1.4). Catalysed by glutamate dehydrogenase (NADP+): gdh (SPNOXC11660).
* CO2 => HCO3-. HCO3- + H+ <=> CO2 + H2O (R10092, EC 4.2.1.1). Catalysed by carbonic anhydrase: SPNOXC00670.

The pathway described above: Nitrogen metabolism - Streptococcus pneumoniae OXC141 (serotype 3)
KEGG pathway snx00910
Class: Metabolism > Energy metabolism
